A KEGG organism pathway
Organism: Aeromonas hydrophila J-1 (Prokaryotes > Bacteria > other Gammaproteobacteria > Aeromonas) (part 3 of 3)
Derived from the reference map by orthology, which does not show that the pathway is active here.

Further reactions
- L-Ornithine <=> Putrescine. L-Ornithine <=> Putrescine + CO2 (R00670, EC 4.1.1.17). Catalysed by ornithine decarboxylase: V469_16420.
- S-Adenosylmethioninamine + Putrescine <=> Spermidine. S-Adenosylmethioninamine + Putrescine <=> 5'-Methylthioadenosine + Spermidine (R01920, EC 2.5.1.16). Catalysed by spermidine synthase: V469_21825.
- sn-Glycerol 3-phosphate <=> Glycerone phosphate. sn-Glycerol 3-phosphate + NAD+ <=> Glycerone phosphate + NADH + H+ (R00842, EC 1.1.1.94). Catalysed by glycerol-3-phosphate dehydrogenase (NAD(P)+): V469_21750.
- sn-Glycerol 3-phosphate <=> Glycerone phosphate. sn-Glycerol 3-phosphate + NADP+ <=> Glycerone phosphate + NADPH + H+ (R00844, EC 1.1.1.94). Catalysed by glycerol-3-phosphate dehydrogenase (NAD(P)+): V469_21750.
- sn-Glycerol 3-phosphate <=> Glycerone phosphate. sn-Glycerol 3-phosphate + FAD <=> Glycerone phosphate + FADH2 (R00848, EC 1.1.5.3). Catalysed by glycerol-3-phosphate dehydrogenase: V469_12435, glpD (V469_14150); glycerol-3-phosphate dehydrogenase subunit B: V469_12440; glycerol-3-phosphate dehydrogenase subunit C: glpC (V469_12445).
- sn-Glycerol 3-phosphate <=> 1-Acyl-sn-glycerol 3-phosphate. sn-Glycerol 3-phosphate + Acyl-CoA <=> 1-Acyl-sn-glycerol 3-phosphate + CoA (R00851, EC 2.3.1.15). Catalysed by glycerol-3-phosphate O-acyltransferase: V469_22305.
- sn-Glycerol 3-phosphate <=> 1-Acyl-sn-glycerol 3-phosphate. Acyl phosphate + sn-Glycerol 3-phosphate <=> 1-Acyl-sn-glycerol 3-phosphate + Orthophosphate (R12241, EC 2.3.1.275). Catalysed by acyl phosphate:glycerol-3-phosphate acyltransferase: V469_02230.
- D-Ribulose 5-phosphate <=> D-Xylulose 5-phosphate (R01529, EC 5.1.3.1). Catalysed by ribulose-phosphate 3-epimerase: V469_05530.
- 2-Polyprenyl-6-methoxyphenol <=> 2-Polyprenyl-6-methoxy-1,4-benzoquinone. 2-Polyprenyl-6-methoxyphenol + Oxygen <=> 2-Polyprenyl-6-methoxy-1,4-benzoquinone + H2O (R08773, EC 1.14.13.-). Catalysed by 2-octaprenyl-6-methoxyphenol hydroxylase: V469_13725.
- 2-Polyprenyl-6-methoxy-1,4-benzoquinone <=> 2-Polyprenyl-3-methyl-6-methoxy-1,4-benzoquinone. 2-Polyprenyl-6-methoxy-1,4-benzoquinone + S-Adenosyl-L-methionine <=> 2-Polyprenyl-3-methyl-6-methoxy-1,4-benzoquinone + S-Adenosyl-L-homocysteine (R08774). Catalysed by demethylmenaquinone methyltransferase / 2-methoxy-6-polyprenyl-1,4-benzoquinol methylase: ubiE.
- 2-Polyprenyl-3-methyl-6-methoxy-1,4-benzoquinone <=> 2-Polyprenyl-3-methyl-5-hydroxy-6-methoxy-1,4-benzoquinone. 2-Polyprenyl-3-methyl-6-methoxy-1,4-benzoquinone + Reduced acceptor + Oxygen <=> 2-Polyprenyl-3-methyl-5-hydroxy-6-methoxy-1,4-benzoquinone + Acceptor + H2O (R08775, EC 1.14.13.-). Catalysed by 3-demethoxyubiquinol 3-hydroxylase: ubiF.
- D-Fructose 6-phosphate <=> D-Fructose 1,6-bisphosphate. ATP + D-Fructose 6-phosphate <=> ADP + D-Fructose 1,6-bisphosphate (R00756, EC 2.7.1.11). Catalysed by 6-phosphofructokinase 1: V469_12040.
- D-Fructose 1,6-bisphosphate <=> Glycerone phosphate + D-Glyceraldehyde 3-phosphate (R01068, EC 4.1.2.13). Catalysed by fructose-bisphosphate aldolase, class II: V469_19140.
- D-Glyceraldehyde 3-phosphate <=> Glycerone phosphate (R01015, EC 5.3.1.1). Catalysed by triosephosphate isomerase (TIM): V469_04915, V469_12035.
- D-Glyceraldehyde 3-phosphate <=> 3-Phospho-D-glyceroyl phosphate. D-Glyceraldehyde 3-phosphate + Orthophosphate + NAD+ <=> 3-Phospho-D-glyceroyl phosphate + NADH + H+ (R01061, EC 1.2.1.12). Catalysed by glyceraldehyde 3-phosphate dehydrogenase (phosphorylating): V469_03400, V469_04640.
- D-Glyceraldehyde 3-phosphate + D-Fructose 6-phosphate <=> D-Erythrose 4-phosphate + D-Xylulose 5-phosphate. D-Fructose 6-phosphate + D-Glyceraldehyde 3-phosphate <=> D-Erythrose 4-phosphate + D-Xylulose 5-phosphate (R01067, EC 2.2.1.1). Catalysed by transketolase: V469_05835.
- D-Glyceraldehyde 3-phosphate + Sedoheptulose 7-phosphate <=> D-Xylulose 5-phosphate + D-Ribose 5-phosphate. Sedoheptulose 7-phosphate + D-Glyceraldehyde 3-phosphate <=> D-Ribose 5-phosphate + D-Xylulose 5-phosphate (R01641, EC 2.2.1.1). Catalysed by transketolase: V469_05835.
- D-Ribose 5-phosphate <=> 5-Phospho-alpha-D-ribose 1-diphosphate. ATP + D-Ribose 5-phosphate <=> AMP + 5-Phospho-alpha-D-ribose 1-diphosphate (R01049, EC 2.7.6.1). Catalysed by ribose-phosphate pyrophosphokinase: V469_05685.
- D-Ribose 5-phosphate <=> D-Ribulose 5-phosphate (R01056, EC 5.3.1.6). Catalysed by ribose 5-phosphate isomerase A: V469_08130.
- D-Glyceraldehyde 3-phosphate + Sedoheptulose 7-phosphate <=> D-Erythrose 4-phosphate + D-Fructose 6-phosphate. Sedoheptulose 7-phosphate + D-Glyceraldehyde 3-phosphate <=> D-Erythrose 4-phosphate + D-Fructose 6-phosphate (R08575, EC 2.2.1.2). Catalysed by transaldolase: V469_05760.
- D-Fructose 6-phosphate <=> D-Fructose 1,6-bisphosphate. D-Fructose 1,6-bisphosphate + H2O <=> D-Fructose 6-phosphate + Orthophosphate (R00762, EC 3.1.3.11). Catalysed by fructose-1,6-bisphosphatase II: V469_20785; fructose-1,6-bisphosphatase I: V469_09760.
- L-2-Aminoadipate <=> 2-Oxoadipate. L-2-Aminoadipate + 2-Oxoglutarate <=> 2-Oxoadipate + L-Glutamate (R01939, EC 2.6.1.39). Catalysed by 2-aminoadipate transaminase: V469_04075.
- 2-Oxoadipate <=> Glutaryl-CoA. 2-Oxoadipate + CoA + NAD+ <=> Glutaryl-CoA + CO2 + NADH + H+ (R01933, EC 1.2.1.-). Catalysed by dihydrolipoyl dehydrogenase: V469_02150; 2-oxoglutarate dehydrogenase E2 component (dihydrolipoamide succinyltransferase): V469_12680.
- Glutaryl-CoA <=> Crotonoyl-CoA. Glutaryl-CoA + Electron-transferring flavoprotein <=> Crotonoyl-CoA + Reduced electron-transferring flavoprotein + CO2 (R02488, EC 1.3.8.6). Catalysed by glutaryl-CoA dehydrogenase: V469_16515.
- Indole <=> L-Tryptophan. L-Serine + Indole <=> L-Tryptophan + H2O (R00674, EC 4.2.1.20). Catalysed by tryptophan synthase beta chain: V469_06910.
- L-Arginine <=> L-Citrulline. L-Arginine + H2O <=> L-Citrulline + Ammonia (R00552, EC 3.5.3.6). Catalysed by arginine deiminase: V469_00970.
- L-Arginine <=> Agmatine. L-Arginine <=> Agmatine + CO2 (R00566, EC 4.1.1.19). Catalysed by arginine decarboxylase: V469_14350.
- Agmatine <=> N-Carbamoylputrescine. Agmatine + H2O <=> N-Carbamoylputrescine + Ammonia (R01416, EC 3.5.3.12). Catalysed by agmatine deiminase: V469_01440, V469_19385.
- Prephenate <=> 3-(4-Hydroxyphenyl)pyruvate. Prephenate + NAD+ <=> 3-(4-Hydroxyphenyl)pyruvate + CO2 + NADH + H+ (R01728, EC 1.3.1.12). Catalysed by chorismate mutase / prephenate dehydrogenase: tyrA.
- Isocitrate <=> 2-Oxoglutarate. Isocitrate + NAD+ <=> 2-Oxoglutarate + CO2 + NADH + H+ (R00709, EC 1.1.1.41). Catalysed by isocitrate dehydrogenase (NAD+): V469_16990.
- Isocitrate <=> Oxalosuccinate. Isocitrate + NADP+ <=> Oxalosuccinate + NADPH + H+ (R01899, EC 1.1.1.42). Catalysed by isocitrate dehydrogenase: V469_15505.
- Oxalosuccinate <=> 2-Oxoglutarate. Oxalosuccinate <=> 2-Oxoglutarate + CO2 (R00268, EC 1.1.1.42). Catalysed by isocitrate dehydrogenase: V469_15505.
- (S)-Malate <=> Fumarate. (S)-Malate <=> Fumarate + H2O (R01082, EC 4.2.1.2). Catalysed by fumarate hydratase, class I: V469_12300; fumarate hydratase, class II: V469_04990.
- D-Glucose 1-phosphate <=> alpha-D-Glucose 6-phosphate (R00959, EC 5.4.2.2). Catalysed by phosphoglucomutase: V469_14730.
- alpha-D-Glucose 6-phosphate <=> beta-D-Glucose 6-phosphate (R02739, EC 5.1.3.15, 5.3.1.9). Catalysed by glucose-6-phosphate 1-epimerase: V469_03395; glucose-6-phosphate isomerase: pgi (V469_22445); glucose-6-phosphate isomerase, archaeal: V469_11850.
- D-Glucono-1,5-lactone 6-phosphate <=> 6-Phospho-D-gluconate. D-Glucono-1,5-lactone 6-phosphate + H2O <=> 6-Phospho-D-gluconate (R02035, EC 3.1.1.31). Catalysed by 6-phosphogluconolactonase: V469_06215.
- alpha-D-Glucose 6-phosphate <=> beta-D-Fructose 6-phosphate (R02740, EC 5.3.1.9). Catalysed by glucose-6-phosphate isomerase: pgi; glucose-6-phosphate isomerase, archaeal: V469_11850.
- alpha-D-Glucose 6-phosphate <=> D-Fructose 6-phosphate (R13199, EC 5.3.1.9). Catalysed by glucose-6-phosphate isomerase: pgi; glucose-6-phosphate isomerase, archaeal: V469_11850.
- D-Glucose 1-phosphate <=> D-Glucose 6-phosphate (R08639, EC 5.4.2.2). Catalysed by phosphoglucomutase: V469_14730.
- D-Glucose 6-phosphate <=> D-Glucose. ATP + D-Glucose <=> ADP + D-Glucose 6-phosphate (R00299, EC 2.7.1.2). Catalysed by glucokinase: glk (V469_15940).
- D-Gluconic acid <=> 6-Phospho-D-gluconate. ATP + D-Gluconic acid <=> ADP + 6-Phospho-D-gluconate (R01737, EC 2.7.1.12). Catalysed by gluconokinase: idnK (V469_21795).
- D-Glucose 6-phosphate <=> D-Fructose 6-phosphate (R00771, EC 5.3.1.9). Catalysed by glucose-6-phosphate isomerase: pgi; glucose-6-phosphate isomerase, archaeal: V469_11850.
- 1D-myo-Inositol 3-phosphate <=> myo-Inositol. 1D-myo-Inositol 3-phosphate + H2O <=> myo-Inositol + Orthophosphate (R01187, EC 3.1.3.25). Catalysed by myo-inositol-1(or 4)-monophosphatase: V469_13755.
- myo-Inositol <=> 2,4,6/3,5-Pentahydroxycyclohexanone. myo-Inositol + NAD+ <=> 2,4,6/3,5-Pentahydroxycyclohexanone + NADH + H+ (R01183, EC 1.1.1.18). Catalysed by myo-inositol 2-dehydrogenase / D-chiro-inositol 1-dehydrogenase: V469_07850.
- Starch <=> D-Glucose 1-phosphate. Starch + Orthophosphate <=> Amylose + D-Glucose 1-phosphate (R02111, EC 2.4.1.1). Catalysed by glycogen phosphorylase: V469_12280; 4-alpha-glucanotransferase: V469_03405; pullulanase: V469_19945.
- Starch <=> Maltose + Dextrin. Starch <=> Dextrin + Maltose (R02112, EC 3.2.1.1, 3.2.1.133). Catalysed by alpha-amylase: V469_16275, V469_16680, V469_18860; cyclomaltodextrinase / maltogenic alpha-amylase / neopullulanase: V469_20625.
- Maltodextrin <=> Maltose. Maltodextrin + H2O <=> Maltose (R11262, EC 3.2.1.1, 3.2.1.133). Catalysed by alpha-amylase: V469_16275, V469_16680, V469_18860; cyclomaltodextrinase / maltogenic alpha-amylase / neopullulanase: V469_20625.
- L-Homoserine <=> O-Succinyl-L-homoserine. Succinyl-CoA + L-Homoserine <=> CoA + O-Succinyl-L-homoserine (R01777, EC 2.3.1.46). Catalysed by homoserine O-succinyltransferase/O-acetyltransferase: V469_20655.
- O-Succinyl-L-homoserine <=> Succinate + L-Cystathionine. O-Succinyl-L-homoserine + L-Cysteine <=> L-Cystathionine + Succinate (R03260, EC 2.5.1.48). Catalysed by cystathionine gamma-synthase: V469_20155.
- Succinate <=> Succinyl-CoA. ATP + Succinate + CoA <=> ADP + Orthophosphate + Succinyl-CoA (R00405, EC 6.2.1.5). Catalysed by succinyl-CoA synthetase alpha subunit: V469_12670; succinyl-CoA synthetase beta subunit: sucC (V469_12675).
- Succinate <=> Fumarate. Quinone + Succinate <=> Hydroquinone + Fumarate (R02164, EC 1.3.5.1). Catalysed by succinate dehydrogenase flavoprotein subunit: sdhA (V469_12695); succinate dehydrogenase iron-sulfur subunit: sdhB (V469_12690); succinate dehydrogenase cytochrome b subunit: V469_12705; succinate dehydrogenase membrane anchor subunit: sdhD (V469_12700); succinate dehydrogenase flavoprotein subunit: V469_05415; succinate dehydrogenase iron-sulfur subunit: V469_05410; succinate dehydrogenase subunit C: V469_05405; succinate dehydrogenase subunit D: V469_05400.
- L-Threonine <=> 2-Oxobutanoate. L-Threonine <=> 2-Oxobutanoate + Ammonia (R00996, EC 4.3.1.19). Catalysed by threonine dehydratase: V469_00620.
- Fe-coproporphyrin III <=> Coproporphyrin III. Fe-coproporphyrin III + 2 H+ <=> Coproporphyrin III + Fe2+ (R11329, EC 4.99.1.9). Catalysed by protoporphyrin/coproporphyrin ferrochelatase: V469_09440.
- Aminofructose 6-phosphate <=> Iminoerythrose 4-phosphate. Aminofructose 6-phosphate + D-Ribose 5-phosphate <=> Iminoerythrose 4-phosphate + Sedoheptulose 7-phosphate (R06590, EC 2.2.1.1). Catalysed by transketolase: V469_05835.
- AMP <=> ADP. ATP + AMP <=> 2 ADP (R00127, EC 2.7.4.3). Catalysed by adenylate kinase: V469_09435.
- IMP <=> 1-(5'-Phosphoribosyl)-5-formamido-4-imidazolecarboxamide. IMP + H2O <=> 1-(5'-Phosphoribosyl)-5-formamido-4-imidazolecarboxamide (R01127, EC 3.5.4.10). Catalysed by phosphoribosylaminoimidazolecarboxamide formyltransferase / IMP cyclohydrolase: purH (V469_18840).
- IMP <=> Xanthosine 5'-phosphate. IMP + NAD+ + H2O <=> Xanthosine 5'-phosphate + NADH + H+ (R01130, EC 1.1.1.205). Catalysed by IMP dehydrogenase: V469_09645.
- Xanthosine 5'-phosphate <=> Xanthine. Xanthosine 5'-phosphate + Diphosphate <=> Xanthine + 5-Phospho-alpha-D-ribose 1-diphosphate (R02142, EC 2.4.2.22, 2.4.2.8). Catalysed by hypoxanthine phosphoribosyltransferase: V469_03760; xanthine phosphoribosyltransferase: V469_04335.
- Xanthosine 5'-phosphate <=> Xanthosine. Xanthosine 5'-phosphate + H2O <=> Xanthosine + Orthophosphate (R02719, EC 3.1.3.5). Catalysed by 5'-nucleotidase: V469_05680, V469_12745; 5'-nucleotidase: V469_08525; 5'/3'-nucleotidase: V469_18920; 5'-nucleotidase / UDP-sugar diphosphatase: V469_17750.
- Xanthosine <=> Xanthine. Xanthosine + Orthophosphate <=> Xanthine + alpha-D-Ribose 1-phosphate (R02297, EC 2.4.2.1). Catalysed by purine-nucleoside phosphorylase: V469_18000; purine-nucleoside phosphorylase: deoD (V469_03090), deoD (V469_06470); purine/pyrimidine-nucleoside phosphorylase: V469_10325.
- L-Asparagine <=> L-Aspartate. ATP + L-Aspartate + Ammonia <=> AMP + Diphosphate + L-Asparagine (R00483, EC 6.3.1.1). Catalysed by aspartate--ammonia ligase: V469_01100.
- L-Asparagine <=> L-Aspartate. L-Asparagine + H2O <=> L-Aspartate + Ammonia (R00485, EC 3.5.1.1). Catalysed by L-asparaginase: ansB (V469_02325), ansA (V469_04630).
- Sulfate <=> Adenylyl sulfate. ATP + Sulfate <=> Diphosphate + Adenylyl sulfate (R00529, EC 2.7.7.4). Catalysed by sulfate adenylyltransferase subunit 1: V469_03660; sulfate adenylyltransferase subunit 2: V469_03655.
- L-Asparagine <=> L-Aspartate. ATP + L-Aspartate + L-Glutamine + H2O <=> AMP + Diphosphate + L-Asparagine + L-Glutamate (R00578, EC 6.3.5.4). Catalysed by asparagine synthase (glutamine-hydrolysing): asnB (V469_08510).
- N-Acetylornithine <=> L-Ornithine. N-Acetylornithine + H2O <=> Acetate + L-Ornithine (R00669, EC 3.5.1.16). Catalysed by acetylornithine deacetylase: V469_20135.
- Ethanol <=> Acetaldehyde. Ethanol + NAD+ <=> Acetaldehyde + NADH + H+ (R00754, EC 1.1.1.1). Catalysed by S-(hydroxymethyl)glutathione dehydrogenase / alcohol dehydrogenase: V469_22150; acetaldehyde dehydrogenase / alcohol dehydrogenase: V469_08710; alcohol dehydrogenase: V469_15120.
- 5-Phosphoribosylamine <=> 5-Phospho-alpha-D-ribose 1-diphosphate. 5-Phosphoribosylamine + Diphosphate + L-Glutamate <=> L-Glutamine + 5-Phospho-alpha-D-ribose 1-diphosphate + H2O (R01072, EC 2.4.2.14). Catalysed by amidophosphoribosyltransferase: V469_12975.
- L-Leucine <=> 4-Methyl-2-oxopentanoate. L-Leucine + 2-Oxoglutarate <=> 4-Methyl-2-oxopentanoate + L-Glutamate (R01090, EC 2.6.1.42). Catalysed by branched-chain amino acid aminotransferase: V469_00610.
- Butanoyl-CoA <=> Crotonoyl-CoA. Butanoyl-CoA + NAD+ <=> Crotonoyl-CoA + NADH + H+ (R01171, EC 1.3.1.44). Catalysed by enoyl-[acyl-carrier protein] reductase / trans-2-enoyl-CoA reductase (NAD+): V469_00260, V469_08645.
- alpha-D-Glucose <=> beta-D-Glucose (R01602, EC 5.1.3.3). Catalysed by aldose 1-epimerase: V469_00905.
- beta-D-Glucose <=> beta-D-Glucose 6-phosphate. ATP + beta-D-Glucose <=> ADP + beta-D-Glucose 6-phosphate (R01600, EC 2.7.1.2). Catalysed by glucokinase: glk.
- beta-D-Glucose <=> beta-D-Glucose 6-phosphate. Polyphosphate + beta-D-Glucose <=> Polyphosphate + beta-D-Glucose 6-phosphate (R02187, EC 2.7.1.63). Catalysed by polyphosphate glucokinase: V469_18500.
- Apo-[acyl-carrier protein] <=> Acyl-carrier protein. CoA + Apo-[acyl-carrier protein] <=> Adenosine 3',5'-bisphosphate + Acyl-carrier protein (R01625, EC 2.7.8.7). Catalysed by enterobactin synthetase component D / holo-[acyl-carrier protein] synthase: V469_09525.
- alpha-D-Glucose <=> alpha-D-Glucose 6-phosphate. ATP + alpha-D-Glucose <=> ADP + alpha-D-Glucose 6-phosphate (R01786, EC 2.7.1.2). Catalysed by glucokinase: glk.
- (S)-3-Hydroxybutanoyl-CoA <=> Acetoacetyl-CoA. (S)-3-Hydroxybutanoyl-CoA + NAD+ <=> Acetoacetyl-CoA + NADH + H+ (R01975, EC 1.1.1.35). Catalysed by 3-hydroxyacyl-CoA dehydrogenase / enoyl-CoA hydratase / 3-hydroxybutyryl-CoA epimerase: fadJ (V469_10405); 3-hydroxyacyl-CoA dehydrogenase / enoyl-CoA hydratase / 3-hydroxybutyryl-CoA epimerase / enoyl-CoA isomerase: fadB (V469_22525).
- alpha-D-Glucose <=> alpha-D-Glucose 6-phosphate. Polyphosphate + alpha-D-Glucose <=> Polyphosphate + alpha-D-Glucose 6-phosphate (R02189, EC 2.7.1.63). Catalysed by polyphosphate glucokinase: V469_18500.
- N-Acetylornithine <=> N-Acetyl-L-glutamate 5-semialdehyde. N-Acetylornithine + 2-Oxoglutarate <=> N-Acetyl-L-glutamate 5-semialdehyde + L-Glutamate (R02283, EC 2.6.1.11). Catalysed by acetylornithine/N-succinyldiaminopimelate aminotransferase: V469_05555.
- Prunasin <=> Mandelonitrile. Prunasin + H2O <=> Mandelonitrile + D-Glucose (R02558, EC 3.2.1.21). Catalysed by beta-glucosidase: V469_08320.
- Long-chain acyl-CoA <=> Long-chain alcohol. Long-chain acyl-CoA + 2 NADPH + 2 H+ <=> Long-chain alcohol + 2 NADP+ + CoA (R10104, EC 1.2.1.84). Catalysed by alcohol-forming fatty acyl-CoA reductase: V469_11495.
- Long-chain alcohol <=> Wax ester. Long-chain acyl-CoA + Long-chain alcohol <=> CoA + Wax ester (R13459, EC 2.3.1.75). Catalysed by wax synthase / diacylglycerol O-acyltransferase: V469_11470.
- (R,R)-Butane-2,3-diol <=> (R)-Acetoin. (R,R)-Butane-2,3-diol + NAD+ <=> (R)-Acetoin + NADH + H+ (R02946, EC 1.1.1.4). Catalysed by meso-butanediol dehydrogenase / (S,S)-butanediol dehydrogenase / diacetyl reductase: V469_01445.
- Prunasin <=> Amygdalin. Prunasin + D-Glucose <=> Amygdalin + H2O (R02985, EC 3.2.1.21). Catalysed by beta-glucosidase: V469_08320.
- (S)-3-Hydroxybutanoyl-CoA <=> Crotonoyl-CoA. (S)-3-Hydroxybutanoyl-CoA <=> Crotonoyl-CoA + H2O (R03026, EC 4.2.1.17). Catalysed by 3-hydroxyacyl-CoA dehydrogenase / enoyl-CoA hydratase / 3-hydroxybutyryl-CoA epimerase: fadJ; 3-hydroxyacyl-CoA dehydrogenase / enoyl-CoA hydratase / 3-hydroxybutyryl-CoA epimerase / enoyl-CoA isomerase: fadB.
- Links (S)-2-Methylbutanoyl-CoA and CoA. (S)-2-Methylbutanoyl-CoA + Enzyme N6-(dihydrolipoyl)lysine <=> CoA + [Dihydrolipoyllysine-residue (2-methylpropanoyl)transferase] S-(2-methylbutanoyl)dihydrolipoyllysine (R03174, EC 2.3.1.168). Catalysed by 2-oxoisovalerate dehydrogenase E2 component (dihydrolipoyl transacylase): V469_07165.
- (S,S)-Butane-2,3-diol <=> (S)-Acetoin. (S,S)-Butane-2,3-diol + NAD+ <=> (S)-Acetoin + NADH + H+ (R03707, EC 1.1.1.76). Catalysed by meso-butanediol dehydrogenase / (S,S)-butanediol dehydrogenase / diacetyl reductase: V469_01445.
- 5-Phosphoribosylamine <=> 5'-Phosphoribosylglycinamide. ATP + 5-Phosphoribosylamine + Glycine <=> ADP + Orthophosphate + 5'-Phosphoribosylglycinamide (R04144, EC 6.3.4.13). Catalysed by phosphoribosylamine---glycine ligase: V469_18845.
- 5'-Phosphoribosylglycinamide <=> 5'-Phosphoribosyl-N-formylglycinamide. 10-Formyltetrahydrofolate + 5'-Phosphoribosylglycinamide <=> Tetrahydrofolate + 5'-Phosphoribosyl-N-formylglycinamide (R04325, EC 2.1.2.2). Catalysed by phosphoribosylglycinamide formyltransferase 1: purN (V469_07380).
- 5'-Phosphoribosyl-N-formylglycinamide <=> 2-(Formamido)-N1-(5'-phosphoribosyl)acetamidine. ATP + 5'-Phosphoribosyl-N-formylglycinamide + L-Glutamine + H2O <=> ADP + Orthophosphate + 2-(Formamido)-N1-(5'-phosphoribosyl)acetamidine + L-Glutamate (R04463, EC 6.3.5.3). Catalysed by phosphoribosylformylglycinamidine synthase: V469_13495.
- 2-(Formamido)-N1-(5'-phosphoribosyl)acetamidine <=> Aminoimidazole ribotide. ATP + 2-(Formamido)-N1-(5'-phosphoribosyl)acetamidine <=> ADP + Orthophosphate + Aminoimidazole ribotide (R04208, EC 6.3.3.1). Catalysed by phosphoribosylformylglycinamidine cyclo-ligase: V469_07385.
- Aminoimidazole ribotide <=> 5-Carboxyamino-1-(5-phospho-D-ribosyl)imidazole. ATP + Aminoimidazole ribotide + HCO3- <=> ADP + Orthophosphate + 5-Carboxyamino-1-(5-phospho-D-ribosyl)imidazole (R07404, EC 6.3.4.18). Catalysed by 5-(carboxyamino)imidazole ribonucleotide synthase: V469_00345.
- 5-Carboxyamino-1-(5-phospho-D-ribosyl)imidazole <=> 1-(5-Phospho-D-ribosyl)-5-amino-4-imidazolecarboxylate (R07405, EC 5.4.99.18). Catalysed by 5-(carboxyamino)imidazole ribonucleotide mutase: V469_00350, V469_21920.
- 1-(5-Phospho-D-ribosyl)-5-amino-4-imidazolecarboxylate <=> 1-(5'-Phosphoribosyl)-5-amino-4-(N-succinocarboxamide)-imidazole. ATP + 1-(5-Phospho-D-ribosyl)-5-amino-4-imidazolecarboxylate + L-Aspartate <=> ADP + Orthophosphate + 1-(5'-Phosphoribosyl)-5-amino-4-(N-succinocarboxamide)-imidazole (R04591, EC 6.3.2.6). Catalysed by phosphoribosylaminoimidazole-succinocarboxamide synthase: V469_18545.
- 1-(5'-Phosphoribosyl)-5-amino-4-(N-succinocarboxamide)-imidazole <=> 1-(5'-Phosphoribosyl)-5-amino-4-imidazolecarboxamide. 1-(5'-Phosphoribosyl)-5-amino-4-(N-succinocarboxamide)-imidazole <=> Fumarate + 1-(5'-Phosphoribosyl)-5-amino-4-imidazolecarboxamide (R04559, EC 4.3.2.2). Catalysed by adenylosuccinate lyase: V469_15625.
- 1-(5'-Phosphoribosyl)-5-amino-4-imidazolecarboxamide <=> 1-(5'-Phosphoribosyl)-5-formamido-4-imidazolecarboxamide. 10-Formyltetrahydrofolate + 1-(5'-Phosphoribosyl)-5-amino-4-imidazolecarboxamide <=> Tetrahydrofolate + 1-(5'-Phosphoribosyl)-5-formamido-4-imidazolecarboxamide (R04560, EC 2.1.2.3). Catalysed by phosphoribosylaminoimidazolecarboxamide formyltransferase / IMP cyclohydrolase: purH.
- 5'-Phosphoribosylglycinamide <=> 5'-Phosphoribosyl-N-formylglycinamide. Formate + ATP + 5'-Phosphoribosylglycinamide <=> ADP + Orthophosphate + 5'-Phosphoribosyl-N-formylglycinamide (R06974, EC 6.3.1.21). Catalysed by phosphoribosylglycinamide formyltransferase 2: V469_10230.
- (2S,3S)-3-Hydroxy-2-methylbutanoyl-CoA <=> 2-Methylacetoacetyl-CoA. (2S,3S)-3-Hydroxy-2-methylbutanoyl-CoA + NAD+ <=> 2-Methylacetoacetyl-CoA + NADH + H+ (R04203, EC 1.1.1.35). Catalysed by 3-hydroxyacyl-CoA dehydrogenase / enoyl-CoA hydratase / 3-hydroxybutyryl-CoA epimerase: fadJ; 3-hydroxyacyl-CoA dehydrogenase / enoyl-CoA hydratase / 3-hydroxybutyryl-CoA epimerase / enoyl-CoA isomerase: fadB.
- (2S,3S)-3-Hydroxy-2-methylbutanoyl-CoA <=> 2-Methylbut-2-enoyl-CoA. (2S,3S)-3-Hydroxy-2-methylbutanoyl-CoA <=> 2-Methylbut-2-enoyl-CoA + H2O (R04204, EC 4.2.1.17). Catalysed by 3-hydroxyacyl-CoA dehydrogenase / enoyl-CoA hydratase / 3-hydroxybutyryl-CoA epimerase: fadJ; 3-hydroxyacyl-CoA dehydrogenase / enoyl-CoA hydratase / 3-hydroxybutyryl-CoA epimerase / enoyl-CoA isomerase: fadB.
- 2-Octaprenyl-6-methoxy-1,4-benzoquinone <=> 2-Octaprenyl-3-methyl-6-methoxy-1,4-benzoquinone. 2-Octaprenyl-6-methoxy-1,4-benzoquinone + S-Adenosyl-L-methionine <=> 2-Octaprenyl-3-methyl-6-methoxy-1,4-benzoquinone + S-Adenosyl-L-homocysteine (R04990). Catalysed by demethylmenaquinone methyltransferase / 2-methoxy-6-polyprenyl-1,4-benzoquinol methylase: ubiE.
- 2-Octaprenyl-3-methyl-5-hydroxy-6-methoxy-1,4-benzoquinone <=> Ubiquinone-8. 2-Octaprenyl-3-methyl-5-hydroxy-6-methoxy-1,4-benzoquinone + S-Adenosyl-L-methionine <=> Ubiquinone-8 + S-Adenosyl-L-homocysteine (R05614, EC 2.1.1.64). Catalysed by 2-polyprenyl-6-hydroxyphenyl methylase / 3-demethylubiquinone-9 3-methyltransferase: V469_11780.
- meso-2,3-Butanediol <=> (R)-Acetoin. meso-2,3-Butanediol + NAD+ <=> (R)-Acetoin + NADH + H+ (R10505, EC 1.1.1.-). Catalysed by meso-butanediol dehydrogenase / (S,S)-butanediol dehydrogenase / diacetyl reductase: V469_01445.
- UDP-glucose <=> D-Glucose 1-phosphate. UTP + D-Glucose 1-phosphate <=> Diphosphate + UDP-glucose (R00289, EC 2.7.7.9). Catalysed by UTP--glucose-1-phosphate uridylyltransferase: V469_03995.
- D-Fructose <=> D-Fructose 6-phosphate. ATP + D-Fructose <=> ADP + D-Fructose 6-phosphate (R00760, EC 2.7.1.4). Catalysed by fructokinase: V469_06640, V469_19155.
- Sucrose <=> D-Fructose. Sucrose + H2O <=> D-Fructose + D-Glucose (R00801, EC 3.2.1.20, 3.2.1.26). Catalysed by alpha-glucosidase: V469_00685; beta-fructofuranosidase: V469_06650.
- (S)-3-Methyl-2-oxopentanoic acid + Enzyme N6-(lipoyl)lysine <=> [Dihydrolipoyllysine-residue (2-methylpropanoyl)transferase] S-(2-methylbutanoyl)dihydrolipoyllysine + CO2 (R04225, EC 1.2.4.4). Catalysed by 2-oxoisovalerate dehydrogenase E1 component subunit alpha: V469_07155; 2-oxoisovalerate dehydrogenase E1 component subunit beta: V469_07160.
- Enzyme N6-(dihydrolipoyl)lysine + NAD+ <=> Enzyme N6-(lipoyl)lysine + NADH + H+ (R07618, EC 1.8.1.4). Catalysed by dihydrolipoyl dehydrogenase: V469_02150.
- Sinigrin-6-phosphate + H2O <=> Allyl isothiocyanate + Sulfate + D-Glucose 6-phosphate (R13792, EC 3.2.1.86). Catalysed by 6-phospho-beta-glucosidase: V469_10090.

Other genes on the map
- V469_22705: thiosulfate sulfurtransferase [K02439; EC 2.8.1.1]
- V469_11360: phosphate acyltransferase [K03621; EC 2.3.1.274]
- V469_05060: Pyoverdine biosynthesis protein [K22874; EC 1.14.20.9, 1.14.20.10]
- V469_05055: paerucumarin biosynthesis protein PvcA [K22952; EC 4.1.99.24]
- V469_13610: lipid carrier protein [K24843]

The pathway described above: Biosynthesis of secondary metabolites - Aeromonas hydrophila J-1
KEGG pathway ahj01110

Modules complete in this genome
- Valine/isoleucine biosynthesis, pyruvate => valine / 2-oxobutanoate => isoleucine (M00019)
- Cysteine biosynthesis, serine => cysteine (M00021)
- Shikimate pathway, phosphoenolpyruvate + erythrose-4P => chorismate (M00022)
- Phenylalanine biosynthesis, chorismate => phenylpyruvate => phenylalanine (M00024)
- Riboflavin biosynthesis, plants and bacteria, GTP => riboflavin/FMN/FAD (M00125)
- Histidine biosynthesis, PRPP => histidine (M00026)
- Glyoxylate cycle (M00012)
- Menaquinone biosynthesis, chorismate (+ polyprenyl-PP) => menaquinol (M00116)
- Ubiquinone biosynthesis, prokaryotes, chorismate (+ polyprenyl-PP) => ubiquinol (M00117)
- Threonine biosynthesis, aspartate => homoserine => threonine (M00018)
- Heme biosynthesis, plants and bacteria, glutamate => heme (M00121)
- Leucine biosynthesis, 2-oxoisovalerate => 2-oxoisocaproate (M00432)
- Siroheme biosynthesis, glutamyl-tRNA => siroheme (M00846)
- dTDP-L-Rha biosynthesis, Glc-1P => dTDP-L-Rha (M00793)
- Ubiquinone biosynthesis, O2-independent, prokaryotes, chorismate (+ polyprenyl-PP) => ubiquinol (M00989)
